AGORA2 Haemophilus influenzae PittHH: Cell wall biosynthesis
Organism: Haemophilus influenzae PittHH
41 reactions and 14 genes.
Reactions are grouped by the subsystem they have in other AGORA2 strains.

1. glucosamine-1-phosphate N-acetyltransferase, EC 2.3.1.157
   Acetyl-CoA + D-Glucosamine 1-phosphate → N-Acetyl-D-glucosamine 1-phosphate + CoA + H+  (cytoplasm)
   Genes: 374932.4.1918_5_4.peg
   MetaNetX MNXR2417

2. glutamine synthetase (uaaAgld), EC 6.3.1.2
   ATP + Ammonium + Undecaprenyl-diphospho-N-acetylmuramoyl-(N-acetylglucosamine)-L-alanyl-D-glutamyl-L-lysyl-D-alanyl-D-alanine → ADP + H+ + phosphate + Undecaprenyl-diphospho-N-acetylmuramoyl-(N-acetylglucosamine)-L-alanyl-D-glutaminyl-L-lysyl-D-alanyl-D-alanine  (cytoplasm)
   Genes: CGSHIHH_RS04360
   MetaNetX MNXR83019

3. glutamine synthetase (uaaGgla), EC 6.3.1.2
   ATP + Ammonium + Undecaprenyl-diphospho-N-acetylmuramoyl-(N-acetylglucosamine)-L-alanyl-gamma-D-glutamyl-L-lysyl-D-alanyl-D-alanine → ADP + H+ + phosphate + Undecaprenyl-diphospho-N-acetylmuramoyl-(N-acetylglucosamine)-L-alanyl-D-isoglutaminyl-L-lysyl-D-alanyl-D-alanine  (cytoplasm)
   Genes: CGSHIHH_RS04360
   MetaNetX MNXR83020

4. Hexadecanoyl(palmitoyl)-glycerol-3-phosphate O-acyltransferase
   Glycerol 3-phosphate + fa6coa,Iso-C16:0 CoA Isohexadecanoyl-CoA ⇌ 1-hexadecanoyl-sn-glycerol 3-phosphate + CoA  (cytoplasm)
   Genes: CGSHIHH_RS02965
   MetaNetX MNXR80496

5. phosphoglucosamine mutase, EC 5.4.2.10
   D-Glucosamine 1-phosphate ⇌ D-Glucosamine 6-phosphate  (cytoplasm)
   Genes: 374932.4.129_3.peg
   MetaNetX MNXR4183

6. Polyglycerol-phosphate alpha-glucosyltransferase
   Prenol-45n teichoic acid + 45 UDPglucose ⇌ 45 H+ + Prenol-45n teichoic acid-glucose substituted + 45 UDP  (cytoplasm)
   Genes: CGSHIHH_RS07220
   MetaNetX MNXR80491

7. Stearoyl-glycerol-3-phosphate O-acyltransferase
   Glycerol 3-phosphate + Stearoyl-CoA (n-C18:0CoA) → 1-octadecanoyl-sn-glycerol 3-phosphate + CoA  (cytoplasm)
   Genes: CGSHIHH_RS02965
   MetaNetX MNXR92341

8. Tetradecanoyl-CoA(myristoyl)-glycerol-3-phosphate O-acyltransferase
   Glycerol 3-phosphate + Tetradecanoyl-CoA (n-C14:0CoA) ⇌ 1-tetradecanoyl-sn-glycerol 3-phosphate + CoA  (cytoplasm)
   Genes: CGSHIHH_RS02965
   MetaNetX MNXR28660

9. DTDP-4-Dehydrorhamnose 3, 5-Epimerase, EC 5.1.3.13
   dTDP-4-dehydro-6-deoxy-alpha-D-glucose(2-) → dTDP-4-dehydro-6-deoxy-L-mannose(2-)  (cytoplasm)
   MetaNetX MNXR74752

10. Myristoyl-lipoteichoic acid synthesis n=24 linked glucose substituted
   Myristoyllipoteichoic acid (n=24), linked, unsubstituted + 24 UDPglucose ⇌ 24 H+ + Myristoyllipoteichoic acid (n=24), linked, glucose substituted + 24 UDP  (cytoplasm)
   Genes: CGSHIHH_RS07220
   MetaNetX MNXR80535

11. Palmitoyl-lipoteichoic acid synthesis n=24 linked glucose substituted
   Palmitoyllipoteichoic acid (n=24), linked, unsubstituted + 24 UDPglucose ⇌ 24 H+ + Palmitoyllipoteichoic acid (n=24), linked, glucose substituted + 24 UDP  (cytoplasm)
   Genes: CGSHIHH_RS07220
   MetaNetX MNXR80534

12. Stearoyl-lipoteichoic acsd synthesis n=24 linked glucose substituted
   Stearoyllipoteichoic acid (n=24), linked, unsubstituted + 24 UDPglucose ⇌ 24 H+ + Stearoyllipoteichoic acid (n=24), linked, glucose substituted + 24 UDP  (cytoplasm)
   Genes: CGSHIHH_RS07220
   MetaNetX MNXR80536

13. Anteisopentadecanoyl-lipoteichoic acid synthesis n=24 linked glucose substituted
   Anteisopentadecanoyllipoteichoic acid (n=24), linked, unsubstituted + 24 UDPglucose ⇌ Anteisopentadecanoyllipoteichoic acid (n=24), linked, glucose substituted + 24 H+ + 24 UDP  (cytoplasm)
   Genes: CGSHIHH_RS07220
   MetaNetX MNXR80541

14. Anteisoheptadecanoyl-lipoteichoic acid synthesis n=24 linked glucose substituted
   Anteisoheptadecanoyllipoteichoic acid (n=24), linked, unsubstituted + 24 UDPglucose ⇌ Anteisoheptadecanoyllipoteichoic acid (n=24), linked, glucose substituted + 24 H+ + 24 UDP  (cytoplasm)
   Genes: CGSHIHH_RS07220
   MetaNetX MNXR80538

15. Isotetradecanoyl-lipoteichoic acid synthesis n=24 linked glucose substituted
   Isotetradecanoyllipoteichoic acid (n=24), linked, unsubstituted + 24 UDPglucose ⇌ 24 H+ + Isotetradecanoyllipoteichoic acid (n=24), linked, glucose substituted + 24 UDP  (cytoplasm)
   Genes: CGSHIHH_RS07220
   MetaNetX MNXR80539

16. Isopentadecanoyl-lipoteichoic acid synthesis n=24 linked glucose substituted
   Isopentadecanoyllipoteichoic acid (n=24), linked, unsubstituted + 24 UDPglucose ⇌ 24 H+ + Isopentadecanoyllipoteichoic acid (n=24), linked, glucose substituted + 24 UDP  (cytoplasm)
   Genes: CGSHIHH_RS07220
   MetaNetX MNXR80540

17. Isohexadecanoyl-lipoteichoic acid synthesis n=24 linked glucose substituted
   Isohexadecanoyllipoteichoic acid (n=24), linked, unsubstituted + 24 UDPglucose ⇌ 24 H+ + Isohexadecanoyllipoteichoic acid (n=24), linked, glucose substituted + 24 UDP  (cytoplasm)
   Genes: CGSHIHH_RS07220
   MetaNetX MNXR80542

18. Isoheptadecanoyl-lipoteichoic acid synthesis n=24 linked glucose substituted
   Isoheptadecanoyllipoteichoic acid (n=24), linked, unsubstituted + 24 UDPglucose ⇌ 24 H+ + Isoheptadecanoyllipoteichoic acid (n=24), linked, glucose substituted + 24 UDP  (cytoplasm)
   Genes: CGSHIHH_RS07220
   MetaNetX MNXR80537

19. myristoyl-lipoteichoic acid synthesis (n=24), linked, N-acetylglucosamine substituted, EC 2.7.8.-
   Myristoyllipoteichoic acid (n=24), linked, unsubstituted + 24 UDP-N-acetyl-alpha-D-glucosamine(2-) ⇌ 24 H+ + Myristoyllipoteichoic acid (n=24), linked, N-acetyl-D-glucosamine + 24 UDP  (cytoplasm)
   Genes: CGSHIHH_RS08325
   MetaNetX MNXR67455

20. palmitoyl-lipoteichoic acid synthesis (n=24), linked, N-acetylglucosamine substituted, EC 2.7.8.-
   Palmitoyllipoteichoic acid (n=24), linked, unsubstituted + 24 UDP-N-acetyl-alpha-D-glucosamine(2-) ⇌ 24 H+ + Palmitoyllipoteichoic acid (n=24), linked, N-acetyl-D-glucosamine + 24 UDP  (cytoplasm)
   Genes: CGSHIHH_RS08325
   MetaNetX MNXR67454

21. stearoyl-lipoteichoic acid synthesis (n=24), linked, N-acetylglucosamine substituted, EC 2.7.8.-
   Stearoyllipoteichoic acid (n=24), linked, unsubstituted + 24 UDP-N-acetyl-alpha-D-glucosamine(2-) ⇌ 24 H+ + Stearoyllipoteichoic acid (n=24), linked, N-acetyl-D-glucosamine + 24 UDP  (cytoplasm)
   Genes: CGSHIHH_RS08325
   MetaNetX MNXR67456

22. anteisopentadecanoyl-lipoteichoic acid synthesis (n=24), linked, N-acetylglucosamine substituted, EC 2.7.8.-
   Anteisopentadecanoyllipoteichoic acid (n=24), linked, unsubstituted + 24 UDP-N-acetyl-alpha-D-glucosamine(2-) ⇌ Anteisopentadecanoyllipoteichoic acid (n=24), linked, N-acetyl-D-glucosamine + 24 H+ + 24 UDP  (cytoplasm)
   Genes: CGSHIHH_RS08325
   MetaNetX MNXR67461

23. anteisoheptadecanoyl-lipoteichoic acid synthesis (n=24), linked, N-acetylglucosamine substituted, EC 2.7.8.-
   Anteisoheptadecanoyllipoteichoic acid (n=24), linked, unsubstituted + 24 UDP-N-acetyl-alpha-D-glucosamine(2-) ⇌ Anteisoheptadecanoyllipoteichoic acid (n=24), linked, N-acetyl-D-glucosamine + 24 H+ + 24 UDP  (cytoplasm)
   Genes: CGSHIHH_RS08325
   MetaNetX MNXR67458

24. isotetradecanoyl-lipoteichoic acid synthesis (n=24), linked, N-acetylglucosamine substituted, EC 2.7.8.-
   Isotetradecanoyllipoteichoic acid (n=24), linked, unsubstituted + 24 UDP-N-acetyl-alpha-D-glucosamine(2-) ⇌ 24 H+ + Isotetradecanoyllipoteichoic acid (n=24), linked, N-acetyl-D-glucosamine + 24 UDP  (cytoplasm)
   Genes: CGSHIHH_RS08325
   MetaNetX MNXR67459

25. isopentadecanoyl-lipoteichoic acid synthesis (n=24), linked, N-acetylglucosamine substituted, EC 2.7.8.-
   Isopentadecanoyllipoteichoic acid (n=24), linked, unsubstituted + 24 UDP-N-acetyl-alpha-D-glucosamine(2-) ⇌ 24 H+ + Isopentadecanoyllipoteichoic acid (n=24), linked, N-acetyl-D-glucosamine + 24 UDP  (cytoplasm)
   Genes: CGSHIHH_RS08325
   MetaNetX MNXR67460

26. isohexadecanoyl-lipoteichoic acid synthesis (n=24), linked, N-acetylglucosamine substituted, EC 2.7.8.-
   Isohexadecanoyllipoteichoic acid (n=24), linked, unsubstituted + 24 UDP-N-acetyl-alpha-D-glucosamine(2-) ⇌ 24 H+ + Isohexadecanoyllipoteichoic acid (n=24), linked, N-acetyl-D-glucosamine + 24 UDP  (cytoplasm)
   Genes: CGSHIHH_RS08325
   MetaNetX MNXR67462

27. isoheptadecanoyl-lipoteichoic acid synthesis (n=24), linked, N-acetylglucosamine substituted, EC 2.7.8.-
   Isoheptadecanoyllipoteichoic acid (n=24), linked, unsubstituted + 24 UDP-N-acetyl-alpha-D-glucosamine(2-) ⇌ 24 H+ + Isoheptadecanoyllipoteichoic acid (n=24), linked, N-acetyl-D-glucosamine + 24 UDP  (cytoplasm)
   Genes: CGSHIHH_RS08325
   MetaNetX MNXR67457

28. UDP-N-acetylenolpyruvoylglucosamine reductase, EC 1.1.1.158
   H+ + NADPH + UDP-N-acetyl-3-O-(1-carboxyvinyl)-D-glucosamine → NADP+ + UDP-N-acetylmuramate  (cytoplasm)
   Genes: CGSHIHH_RS04935
   MetaNetX MNXR55988

29. UDP-N-acetylmuramoyl-L-alanine synthetase, EC 6.3.2.8
   L-alanine + ATP + UDP-N-acetylmuramate → ADP + H+ + phosphate + UDP-N-acetylmuramoyl-L-alanine  (cytoplasm)
   Genes: CGSHIHH_RS04835
   MetaNetX MNXR55986

30. UDP-N-acetylmuramoyl-L-alanyl-D-glutamate synthetase, EC 6.3.2.9
   ATP + D-Glutamate + UDP-N-acetylmuramoyl-L-alanine → ADP + H+ + phosphate + UDP-N-acetylmuramoyl-L-alanyl-D-glutamate  (cytoplasm)
   Genes: CGSHIHH_RS04850
   MetaNetX MNXR5205

31. UDP-N-acetylmuramoyl-L-alanyl-D-glutamyl-meso-2,6-diaminopimelate synthetase, EC 6.3.2.13
   meso-2,6-Diaminoheptanedioate + ATP + UDP-N-acetylmuramoyl-L-alanyl-D-glutamate → ADP + H+ + phosphate + UDP-N-acetylmuramoyl-L-alanyl-D-gamma-glutamyl-meso-2,6-diaminopimelate  (cytoplasm)
   Genes: CGSHIHH_RS04865
   MetaNetX MNXR5186

32. UDP-N-acetylmuramoyl-L-alanyl-D-glutamyl-meso-2,6-diaminopimeloyl-D-alanyl-D-alanine synthetase, EC 6.3.2.15
   D-Alanyl-D-alanine + ATP + UDP-N-acetylmuramoyl-L-alanyl-D-gamma-glutamyl-meso-2,6-diaminopimelate → ADP + H+ + phosphate + UDP-N-acetylmuramoyl-L-alanyl-D-glutamyl-meso-2,6-diaminopimeloyl-D-alanyl-D-alanine  (cytoplasm)
   MetaNetX MNXR5251

33. phospho-N-acetylmuramoyl-pentapeptide-transferase (meso-2,6-diaminopimelate), EC 2.7.8.13
   Undecaprenyl phosphate + UDP-N-acetylmuramoyl-L-alanyl-D-glutamyl-meso-2,6-diaminopimeloyl-D-alanyl-D-alanine → Undecaprenyl-diphospho-N-acetylmuramoyl-L-alanyl-D-glutamyl-meso-2,6-diaminopimeloyl-D-alanyl-D-alanine + UMP  (cytoplasm)
   Genes: CGSHIHH_RS04855
   MetaNetX MNXR4101

34. UDP-N-acetylglucosamine-N-acetylmuramyl-(pentapeptide)pyrophosphoryl-undecaprenol N-acetylglucosamine transferase, EC 2.4.1.227
   UDP-N-acetyl-alpha-D-glucosamine(2-) + Undecaprenyl-diphospho-N-acetylmuramoyl-L-alanyl-D-glutamyl-meso-2,6-diaminopimeloyl-D-alanyl-D-alanine → H+ + Undecaprenyl-diphospho-N-acetylmuramoyl-(N-acetylglucosamine)-L-ala-D-glu-meso-2,6-diaminopimeloyl-D-ala-D-ala + UDP  (cytoplasm)
   MetaNetX MNXR55985

35. glutamine synthetase (uaagmda), EC 6.3.1.2
   ATP + Ammonium + Undecaprenyl-diphospho-N-acetylmuramoyl-(N-acetylglucosamine)-L-ala-D-glu-meso-2,6-diaminopimeloyl-D-ala-D-ala → ADP + H+ + phosphate + Undecaprenyl-diphospho-N-acetylmuramoyl-(N-acetylglucosamine)-L-alanyl-D-glutaminyl-meso-2,6-diaminopimeloyl-D-alanyl-D-alanine  (cytoplasm)
   Genes: CGSHIHH_RS04360
   MetaNetX MNXR83021

36. Peptidoglycan subunit synthesis
   Peptidoglycan polymer (n-1 subunits) + H+ + Undecaprenyl-diphospho-N-acetylmuramoyl-(N-acetylglucosamine)-L-ala-D-glu-meso-2,6-diaminopimeloyl-D-ala-D-ala → Peptidoglycan polymer (n subunits) + CO2 + Undecaprenyl diphosphate  (cytoplasm)
   Genes: CGSHIHH_RS01095
   MetaNetX MNXR67415

37. undecaprenyl-diphosphatase, EC 3.6.1.27
   H2O + Undecaprenyl diphosphate → H+ + phosphate + Undecaprenyl phosphate  (cytoplasm)
   MetaNetX MNXR55989

38. UDP-N-acetylglucosamine:undecaprenylphosphate N-acetylglucosamine -1-phosphate transferase, EC 2.7.8.33
   UDP-N-acetyl-alpha-D-glucosamine(2-) + Undecaprenyl phosphate → UMP + Undecaprenyl diphospho N-acetyl-glucosamine  (cytoplasm)
   Genes: CGSHIHH_RS08325
   MetaNetX MNXR81467

39. phospho-N-acetylmuramoyl-pentapeptide-transferase (gamma-glutamate), EC 2.7.8.13
   UDP-N-acetylmuramoyl-L-alanyl-gamma-D-glutamyl-L-lysyl-D-alanyl-D-alanine + Undecaprenyl phosphate → Undecaprenyl-diphospho-N-acetylmuramoyl-L-alanyl-gamma-D-glutamyl-L-lysyl-D-alanyl-D-alanine + UMP  (cytoplasm)
   Genes: CGSHIHH_RS04855
   MetaNetX MNXR55822

40. Undecaprenyl diphosphate synthase, EC 2.5.1.31
   Farnesyl diphosphate + 8 Isopentenyl diphosphate → 8 Diphosphate + Undecaprenyl diphosphate  (cytoplasm)
   Genes: CGSHIHH_RS04085
   MetaNetX MNXR55990

41. URFGTT, EC 2.1.1.-
   2-Octaprenyl-6-methoxy-1,4-benzoquinone + S-Adenosyl-L-methionine → 2-Octaprenyl-3-methyl-6-methoxy-1,4-benzoquinone + S-Adenosyl-L-homocysteine + H+  (cytoplasm)
   Genes: 374932.4.1605_13.peg
   MetaNetX MNXR56039

Genes: CGSHIHH_RS08325, 374932.4.1918_5_4.peg, CGSHIHH_RS04360, CGSHIHH_RS02965, CGSHIHH_RS04855, CGSHIHH_RS01095, 374932.4.129_3.peg, CGSHIHH_RS07220, CGSHIHH_RS04865, CGSHIHH_RS04850, CGSHIHH_RS04835, CGSHIHH_RS04935, CGSHIHH_RS04085, 374932.4.1605_13.peg